UDP-N-acetyl-D-glucosamine biosynthesis II in an organism or community that the file does not name
Subsystem of Generated by homology with MetaCyc database (JunGeng/Microbiota-D3), a genome-scale metabolic model of an organism or community that the file does not name. It holds 4 reactions and 7 genes.

1. glucokinase;alpha-D-glucopyranose 6-kinase;ATP:D-glucose 6-phosphotransferase;hexokinase (GLUCOKIN-RXN), EC 2.7.1.1, 2.7.1.2
   ATP + D-Glucose -> ADP + D-glucose-6-phosphate + H+  (system)
   Genes: WP_003497369.1 or WP_003502033.1 or WP_003503294.1 or WP_003503883.1

2. phosphohexose isomerase;phosphoglucose isomerase;glucose-6-phosphate isomerase;Glucose-6-phosphate isomerase;glucose 6-phosphate isomerase (PGLUCISOM-RXN), EC 5.3.1.9
   D-glucose-6-phosphate <-> beta-D-fructofuranose 6-phosphate  (system)
   Genes: WP_003503252.1

3. glutamine:fructose-6-phosphate amidotransferase;D-glucosamine-6-phosphate synthase;glutaminemdashfructose-6-phosphate transaminase;glucosamine:fructose-6-phosphate aminotransferase;L-glutaminemdashD-fructose-6-phosphate aminotransferase;glucosamine-fructose-6-phosphate aminotransferase (L-GLN-FRUCT-6-P-AMINOTRANS-RXN), EC 2.6.1.16
   beta-D-fructofuranose 6-phosphate + L-glutamine <-> D-Glucosamine phosphate + L-glutamate  (system)
   Genes: WP_003506930.1

4. UDP-N-acetylglucosamine pyrophosphorylase;N-acetylglucosamine-1-phosphate uridylyltransferase;N-acetylglucosamine-1-phosphate uridyltransferase;UDP-N-acetylglucosamine diphosphorylase (NAG1P-URIDYLTRANS-RXN), EC 2.7.7.23
   N-acetyl-alpha-D-glucosamine 1-phosphate + H+ + UTP -> diphosphate + UDP-N-acetyl-alpha-D-glucosamine  (system)
   Genes: WP_003510597.1